UTP and CTP dephosphorylation I in Stanieria cyanosphaera
Subsystem of Stanieria-Cyanosphaera (paromita98/RECONSTRUCTION-OF-GENOME-SCALE-METABOLIC-MODEL), a genome-scale metabolic model of Stanieria cyanosphaera. It holds 18 reactions and 9 genes.

1. ATP phosphohydrolase (protein-secreting) (rxn00062_c0), EC 7.1.2.2, 3.6.3.14
   H2O + ATP => Phosphate + H+ + ADP  (cytosol)
   Genes: NC_019748_1_3659313_3657898 or NC_019748_1_125897_126688 or NC_019748_1_1510706_1512169 or NC_019748_1_2039698_2038235 or NC_019748_1_2437356_2436187 or NC_019748_1_357924_359420 or NC_019748_1_871704_873170

2. Adenosine 5'-monophosphate phosphohydrolase (rxn00132_c0), EC 3.1.3.5
   H2O + AMP => Phosphate + Adenosine  (cytosol)
   Genes: NC_019748_1_436623_435844

3. Cytidine-5'-monophosphate phosphohydrolase (rxn00363_c0), EC 3.1.3.5
   H2O + CMP => Phosphate + Cytidine  (cytosol)
   Genes: NC_019748_1_436623_435844

4. UTP:ammonia ligase(ADP-forming) (rxn00410_c0), EC 6.3.4.2
   NH3 + ATP + UTP => Phosphate + 2 H+ + ADP + CTP  (cytosol)
   Genes: NC_019748_1_4465738_4464152

5. UTP:L-glutamine amido-ligase (ADP-forming) (rxn00412_c0), EC 6.3.4.2
   H2O + ATP + L-Glutamine + UTP => Phosphate + 2 H+ + ADP + L-Glutamate + CTP  (cytosol)
   Genes: NC_019748_1_4465738_4464152

6. Uridine 5'-monophosphate phosphohydrolase (rxn00708_c0), EC 3.1.3.5
   H2O + UMP => Phosphate + Uridine  (cytosol)
   Genes: NC_019748_1_436623_435844

7. Inosine 5'-monophosphate phosphohydrolase (rxn00831_c0), EC 3.1.3.5
   H2O + IMP => Phosphate + Inosine  (cytosol)
   Genes: NC_019748_1_436623_435844

8. Guanosine 5'-monophosphate phosphohydrolase (rxn00913_c0), EC 3.1.3.5
   H2O + GMP => Phosphate + Guanosine  (cytosol)
   Genes: NC_019748_1_436623_435844

9. Thymidylate 5'-phosphohydrolase (rxn01145_c0), EC 3.1.3.5
   H2O + dTMP => Phosphate + Thymidine  (cytosol)
   Genes: NC_019748_1_436623_435844

10. 2'-Deoxycytidine 5'-monophosphate phosphohydrolase (rxn01218_c0), EC 3.1.3.5
   H2O + dCMP => Phosphate + Deoxycytidine  (cytosol)
   Genes: NC_019748_1_436623_435844

11. 2'-Deoxyguanosine 5'-monophosphate phosphohydrolase (rxn01445_c0), EC 3.1.3.5
   H2O + dGMP => Phosphate + Deoxyguanosine  (cytosol)
   Genes: NC_019748_1_436623_435844

12. 2'-Deoxyadenosine 5'-monophosphate phosphohydrolase (rxn01507_c0), EC 3.1.3.5
   H2O + dAMP => Phosphate + Deoxyadenosine  (cytosol)
   Genes: NC_019748_1_436623_435844

13. 2'-Deoxyuridine 5'-monophosphate phosphohydrolase (rxn01521_c0), EC 3.1.3.5
   H2O + dUMP => Phosphate + Deoxyuridine  (cytosol)
   Genes: NC_019748_1_436623_435844

14. Nicotinamide ribonucleotide phosphohydrolase (rxn01670_c0), EC 3.1.3.5
   H2O + Nicotinamide ribonucleotide => Phosphate + N-Ribosylnicotinamide  (cytosol)
   Genes: NC_019748_1_436623_435844

15. Xanthosine 5'-phosphate phosphohydrolase (rxn01961_c0), EC 3.1.3.5
   H2O + XMP => Phosphate + Xanthosine  (cytosol)
   Genes: NC_019748_1_436623_435844

16. Nicotinate D-ribonucleotide phosphohydrolase (rxn02400_c0), EC 3.1.3.5
   H2O + Nicotinate ribonucleotide => Phosphate + Nicotinate D-ribonucleoside  (cytosol)
   Genes: NC_019748_1_436623_435844

17. 5'-ribonucleotide phosphohydrolase (rxn05050_c0), EC 3.1.3.5
   H2O + 5'-Ribonucleotide => Phosphate + H+ + Ribonucleoside  (cytosol)
   Genes: NC_019748_1_436623_435844

18. 5'-nucleotidase (dIMP) (rxn09010_c0), EC 3.1.3.5
   H2O + dIMP => Phosphate + Deoxyinosine  (cytosol)
   Genes: NC_019748_1_436623_435844